Methionine and cysteine metabolism in Bacteroides vulgatus ERR1204045
Subsystem of AGORA2 Bacteroides vulgatus ERR1204045, a genome-scale metabolic model of Bacteroides vulgatus ERR1204045, version 2.01. It holds 14 reactions and 15 genes.

1. S-adenosylhomocysteine nucleosidase reversible, EC 3.2.2.9
   S-Adenosyl-L-homocysteine + H2O <=> Adenine + S-Ribosyl-L-homocysteine  (cytosol)
   Genes: ERR1204045.contigs.RAST.CDS.2347 and ERR1204045.contigs.RAST.CDS.2347
   MetaNetX MNXR579

2. S-ribosylhomocysteine cleavage enzyme, EC 4.4.1.21
   S-Ribosyl-L-homocysteine => 4,5-dihydroxy-2,3-pentanedione + L-homocysteine  (cytosol)
   Genes: ERR1204045.contigs.RAST.CDS.2348
   MetaNetX MNXR4623

3. O-Acetyl-L-homoserine acetate-lyase, EC 2.5.1.49
   O-Acetyl-L-homoserine + Reduced thioredoxin + thiosulfate(2-) <=> Acetate + H+ + L-homocysteine + Sulfite + Oxidized thioredoxin  (cytosol)
   Genes: ERR1204045.contigs.RAST.CDS.3773 or ERR1204045.contigs.RAST.CDS.3010
   MetaNetX MNXR93985

4. cysteine synthase (Thiosulfate), EC 2.5.1.47
   O-Acetyl-L-serine + Reduced thioredoxin + thiosulfate(2-) <=> Acetate + L-cysteine + H+ + Sulfite + Oxidized thioredoxin  (cytosol)
   Genes: ERR1204045.contigs.RAST.CDS.4696
   MetaNetX MNXR82091

5. Cysteine Desulfhydrase, EC 4.4.1.1
   L-cysteine + H2O => Hydrogen sulfide + Ammonium + Pyruvate  (cytosol)
   Genes: ERR1204045.contigs.RAST.CDS.4908 or ERR1204045.contigs.RAST.CDS.4768
   MetaNetX MNXR82085

6. O-acetylhomoserine (thiol)-lyase, EC 2.5.1.49
   O-Acetyl-L-homoserine + Hydrogen sulfide => Acetate + H+ + L-homocysteine  (cytosol)
   Genes: ERR1204045.contigs.RAST.CDS.3773 or ERR1204045.contigs.RAST.CDS.3010
   MetaNetX MNXR30666

7. 5-MethyltetrahydrofolateL-homocysteine S-methyltransferase, EC 2.1.1.13
   5-Methyltetrahydrofolate + L-homocysteine <=> H+ + L-methionine + 5,6,7,8-Tetrahydrofolate  (cytosol)
   Genes: (ERR1204045.contigs.RAST.CDS.4435 or ERR1204045.contigs.RAST.CDS.683) or ERR1204045.contigs.RAST.CDS.2847
   MetaNetX MNXR3495

8. Methionine Adenosyltransferase, EC 2.5.1.6
   ATP + H2O + L-methionine => S-Adenosyl-L-methionine + phosphate + Diphosphate  (cytosol)
   Genes: ERR1204045.contigs.RAST.CDS.154
   Rhea 21083; KEGG R00177; MetaNetX MNXR101407

9. cysteine synthase, EC 2.5.1.47
   O-Acetyl-L-serine + Hydrogen sulfide => Acetate + L-cysteine + H+  (cytosol)
   Genes: ERR1204045.contigs.RAST.CDS.4696
   MetaNetX MNXR30965

10. O-succinylhomoserine lyase (H2S), irreversible, EC 4.2.99.9
   Hydrogen sulfide + O-Succinyl-L-homoserine => H+ + L-homocysteine + Succinate  (cytosol)
   Genes: ERR1204045.contigs.RAST.CDS.3773 or ERR1204045.contigs.RAST.CDS.3010
   MetaNetX MNXR32404

11. cystathionine b-lyase, EC 4.4.1.8
   L-cystathionine + H2O => L-homocysteine + Ammonium + Pyruvate  (cytosol)
   Genes: ERR1204045.contigs.RAST.CDS.4908 or ERR1204045.contigs.RAST.CDS.4768
   MetaNetX MNXR93712

12. homoserine O-succinyltransferase, EC 2.3.1.46
   L-homoserine + Succinyl-CoA => CoA + O-Succinyl-L-homoserine  (cytosol)
   Genes: ERR1204045.contigs.RAST.CDS.490
   MetaNetX MNXR3051

13. Serine acetyltransferase (EC 2.3.1.30)
   Acetyl-CoA + L-serine => O-Acetyl-L-serine + CoA  (cytosol)
   Genes: ERR1204045.contigs.RAST.CDS.4876 or ERR1204045.contigs.RAST.CDS.982
   MetaNetX MNXR4808

14. L-Serine Ammonia-Lyase Ec:4.3.1.17
   L-serine => Ammonium + Pyruvate  (cytosol)
   Genes: ERR1204045.contigs.RAST.CDS.396 and ERR1204045.contigs.RAST.CDS.396
   MetaNetX MNXR84190